# Microbial metabolism in diverse environments - Leclercia sp. LSNIH1 (part 1 of 2)
KEGG pathway lei01120
Organism: Leclercia sp. LSNIH1 (Prokaryotes > Bacteria > Enterobacteria > Leclercia)
Projected from a reference pathway through KEGG orthologs, so not all of it need apply to this organism.
Class: Pathway map

Pentose phosphate pathway (Pentose phosphate cycle) (module M00004, complete in this genome):
1) beta-D-Glucose 6-phosphate <=> D-Glucono-1,5-lactone 6-phosphate. beta-D-Glucose 6-phosphate + NADP+ <=> D-Glucono-1,5-lactone 6-phosphate + NADPH + H+ (R02736, EC 1.1.1.363, 1.1.1.49). Catalysed by glucose-6-phosphate 1-dehydrogenase: zwf (C2U54_18925). Alternatively: beta-D-Glucose 6-phosphate + NAD+ <=> D-Glucono-1,5-lactone 6-phosphate + NADH + H+ (R10907, EC 1.1.1.363). Catalysed by glucose-6-phosphate 1-dehydrogenase: zwf.
2) D-Glucono-1,5-lactone 6-phosphate <=> 6-Phospho-D-gluconate. D-Glucono-1,5-lactone 6-phosphate + H2O <=> 6-Phospho-D-gluconate (R02035, EC 3.1.1.31). Catalysed by 6-phosphogluconolactonase: C2U54_07255, C2U54_11580.
3) 6-Phospho-D-gluconate <=> D-Ribulose 5-phosphate. 6-Phospho-D-gluconate + NADP+ <=> D-Ribulose 5-phosphate + CO2 + NADPH + H+ (R01528, EC 1.1.1.44). Catalysed by 6-phosphogluconate dehydrogenase: C2U54_19770. Alternatively: 6-Phospho-D-gluconate + NAD+ <=> D-Ribulose 5-phosphate + CO2 + NADH + H+ (R10221, EC 1.1.1.343). Catalysed by 6-phosphogluconate dehydrogenase: C2U54_19770.
4) D-Ribulose 5-phosphate <=> D-Xylulose 5-phosphate (R01529, EC 5.1.3.1). Catalysed by ribulose-phosphate 3-epimerase: C2U54_02900.
5) From the product of step 3: D-Ribulose 5-phosphate <=> D-Ribose 5-phosphate. D-Ribose 5-phosphate <=> D-Ribulose 5-phosphate (R01056, EC 5.3.1.6). Catalysed by ribose 5-phosphate isomerase A: C2U54_00310.
6) D-Ribose 5-phosphate + D-Xylulose 5-phosphate <=> Sedoheptulose 7-phosphate + D-Glyceraldehyde 3-phosphate. Sedoheptulose 7-phosphate + D-Glyceraldehyde 3-phosphate <=> D-Ribose 5-phosphate + D-Xylulose 5-phosphate (R01641, EC 2.2.1.1). Catalysed by transketolase: tkt (C2U54_00355), C2U54_10575, C2U54_10580, tkt (C2U54_21785), C2U54_22850, C2U54_22855.
7) Sedoheptulose 7-phosphate + D-Glyceraldehyde 3-phosphate <=> D-Erythrose 4-phosphate + D-Fructose 6-phosphate (R08575, EC 2.2.1.2). Catalysed by transaldolase: tal (C2U54_08350), tal (C2U54_21780).
8) D-Erythrose 4-phosphate + D-Xylulose 5-phosphate <=> D-Fructose 6-phosphate + D-Glyceraldehyde 3-phosphate. D-Fructose 6-phosphate + D-Glyceraldehyde 3-phosphate <=> D-Erythrose 4-phosphate + D-Xylulose 5-phosphate (R01067, EC 2.2.1.1). Catalysed by transketolase: tkt, C2U54_10575, C2U54_10580, C2U54_22850, C2U54_22855.
9) D-Fructose 6-phosphate <=> alpha-D-Glucose 6-phosphate. alpha-D-Glucose 6-phosphate <=> D-Fructose 6-phosphate (R13199, EC 5.3.1.9). Catalysed by glucose-6-phosphate isomerase: C2U54_06115; glucose-6-phosphate isomerase, archaeal: C2U54_08450.
10) alpha-D-Glucose 6-phosphate <=> beta-D-Glucose 6-phosphate (R02739, EC 5.1.3.15, 5.3.1.9). Catalysed by glucose-6-phosphate 1-epimerase: C2U54_14445; glucose-6-phosphate isomerase: C2U54_06115; glucose-6-phosphate isomerase, archaeal: C2U54_08450.

Phenylacetate degradation, phenylaxetate => acetyl-CoA/succinyl-CoA (module M00878, complete in this genome):
1) Phenylacetic acid <=> Phenylacetyl-CoA. ATP + Phenylacetic acid + CoA <=> AMP + Diphosphate + Phenylacetyl-CoA (R02539, EC 6.2.1.30). Catalysed by phenylacetate-CoA ligase: paaF (C2U54_17490).
2) Phenylacetyl-CoA <=> 2-(1,2-Epoxy-1,2-dihydrophenyl)acetyl-CoA. Phenylacetyl-CoA + Oxygen + NADPH + H+ <=> 2-(1,2-Epoxy-1,2-dihydrophenyl)acetyl-CoA + H2O + NADP+ (R09838, EC 1.14.13.149). Catalysed by ring-1,2-phenylacetyl-CoA epoxidase subunit PaaA: C2U54_17540; ring-1,2-phenylacetyl-CoA epoxidase subunit PaaB: C2U54_17535; ring-1,2-phenylacetyl-CoA epoxidase subunit PaaC: paaI (C2U54_17530); ring-1,2-phenylacetyl-CoA epoxidase subunit PaaD: paaJ (C2U54_17525); ring-1,2-phenylacetyl-CoA epoxidase subunit PaaE: paaK (C2U54_17520).
3) 2-(1,2-Epoxy-1,2-dihydrophenyl)acetyl-CoA <=> 2-Oxepin-2(3H)-ylideneacetyl-CoA (R09837, EC 5.3.3.18). Catalysed by 2-(1,2-epoxy-1,2-dihydrophenyl)acetyl-CoA isomerase: paaB (C2U54_17510).
4) 2-Oxepin-2(3H)-ylideneacetyl-CoA <=> 3-Oxo-5,6-dehydrosuberyl-CoA semialdehyde. 2-Oxepin-2(3H)-ylideneacetyl-CoA + H2O <=> 3-Oxo-5,6-dehydrosuberyl-CoA semialdehyde (R09836, EC 3.3.2.12). Catalysed by oxepin-CoA hydrolase / 3-oxo-5,6-dehydrosuberyl-CoA semialdehyde dehydrogenase: C2U54_17545.
5) 3-Oxo-5,6-dehydrosuberyl-CoA semialdehyde <=> 3-Oxo-5,6-dehydrosuberyl-CoA. 3-Oxo-5,6-dehydrosuberyl-CoA semialdehyde + NADP+ + H2O <=> 3-Oxo-5,6-dehydrosuberyl-CoA + NADPH + H+ (R09820, EC 1.2.1.91). Catalysed by oxepin-CoA hydrolase / 3-oxo-5,6-dehydrosuberyl-CoA semialdehyde dehydrogenase: C2U54_17545.
6) 3-Oxo-5,6-dehydrosuberyl-CoA <=> 5-Carboxy-2-pentenoyl-CoA. 3-Oxo-5,6-dehydrosuberyl-CoA + CoA <=> 5-Carboxy-2-pentenoyl-CoA + Acetyl-CoA (R09839, EC 2.3.1.223). Catalysed by 3-oxo-5,6-didehydrosuberyl-CoA/3-oxoadipyl-CoA thiolase: pcaF (C2U54_17495); 2-(1,2-epoxy-1,2-dihydrophenyl)acetyl-CoA isomerase: paaB.
7) 5-Carboxy-2-pentenoyl-CoA <=> (3S)-3-Hydroxyadipyl-CoA. 5-Carboxy-2-pentenoyl-CoA + H2O <=> (3S)-3-Hydroxyadipyl-CoA (R06942, EC 4.2.1.17). Catalysed by enoyl-CoA hydratase: C2U54_17515; 3-hydroxyacyl-CoA dehydrogenase / enoyl-CoA hydratase / 3-hydroxybutyryl-CoA epimerase: fadJ (C2U54_21025); 3-hydroxyacyl-CoA dehydrogenase / enoyl-CoA hydratase / 3-hydroxybutyryl-CoA epimerase / enoyl-CoA isomerase: fadB (C2U54_03570).
8) (3S)-3-Hydroxyadipyl-CoA <=> 3-Oxoadipyl-CoA. (3S)-3-Hydroxyadipyl-CoA + NAD+ <=> 3-Oxoadipyl-CoA + NADH + H+ (R06941, EC 1.1.1.157, 1.1.1.35). Catalysed by 3-hydroxybutyryl-CoA dehydrogenase: C2U54_17505; 3-hydroxyacyl-CoA dehydrogenase / enoyl-CoA hydratase / 3-hydroxybutyryl-CoA epimerase: fadJ; 3-hydroxyacyl-CoA dehydrogenase / enoyl-CoA hydratase / 3-hydroxybutyryl-CoA epimerase / enoyl-CoA isomerase: fadB.
9) 3-Oxoadipyl-CoA <=> Succinyl-CoA. Succinyl-CoA + Acetyl-CoA <=> CoA + 3-Oxoadipyl-CoA (R00829, EC 2.3.1.16, 2.3.1.174). Catalysed by acetyl-CoA acyltransferase: fadA (C2U54_03575), fadI (C2U54_21030); 3-oxo-5,6-didehydrosuberyl-CoA/3-oxoadipyl-CoA thiolase: pcaF.

Homoprotocatechuate degradation, homoprotocatechuate => 2-oxohept-3-enedioate (module M00533, complete in this genome):
1) 3,4-Dihydroxyphenylacetate <=> 2-Hydroxy-5-carboxymethylmuconate semialdehyde. 3,4-Dihydroxyphenylacetate + Oxygen <=> 2-Hydroxy-5-carboxymethylmuconate semialdehyde (R03303, EC 1.13.11.15). Catalysed by 3,4-dihydroxyphenylacetate 2,3-dioxygenase: hpaD (C2U54_08005).
2) 2-Hydroxy-5-carboxymethylmuconate semialdehyde <=> 5-Carboxymethyl-2-hydroxymuconate. 2-Hydroxy-5-carboxymethylmuconate semialdehyde + NAD+ + H2O <=> 5-Carboxymethyl-2-hydroxymuconate + NADH + H+ (R04418, EC 1.2.1.60). Catalysed by 5-carboxymethyl-2-hydroxymuconic-semialdehyde dehydrogenase: hpaE (C2U54_08010).
3) 5-Carboxymethyl-2-hydroxymuconate <=> 5-Carboxy-2-oxohept-3-enedioate (R04379, EC 5.3.3.10). Catalysed by 5-carboxymethyl-2-hydroxymuconate isomerase: C2U54_08000.
4) 5-Carboxy-2-oxohept-3-enedioate <=> 2-Hydroxyhepta-2,4-dienedioate. 5-Carboxy-2-oxohept-3-enedioate <=> 2-Hydroxyhepta-2,4-dienedioate + CO2 (R04380, EC 4.1.1.68). Catalysed by 5-oxopent-3-ene-1,2,5-tricarboxylate decarboxylase / 2-hydroxyhepta-2,4-diene-1,7-dioate isomerase: C2U54_08015.
5) 2-Hydroxyhepta-2,4-dienedioate <=> 2-Oxohept-3-enedioate. 2-Oxohept-3-enedioate <=> 2-Hydroxyhepta-2,4-dienedioate (R04134, EC 5.3.3.-). Catalysed by 5-oxopent-3-ene-1,2,5-tricarboxylate decarboxylase / 2-hydroxyhepta-2,4-diene-1,7-dioate isomerase: C2U54_08015.

Ascorbate degradation, ascorbate => D-xylulose-5P (module M00550, complete in this genome):
1) Ascorbate <=> L-Ascorbate 6-phosphate. Protein N(pi)-phospho-L-histidine + Ascorbate <=> Protein histidine + L-Ascorbate 6-phosphate (R07671, EC 2.7.1.194). Catalysed by ascorbate PTS system EIIA or EIIAB component: C2U54_06960, cmtB (C2U54_09490); ascorbate PTS system EIIB component: C2U54_04955, C2U54_06955, C2U54_09485; ascorbate PTS system EIIC component: C2U54_04960, C2U54_06950, C2U54_09480.
2) L-Ascorbate 6-phosphate <=> 3-Dehydro-L-gulonate 6-phosphate. L-Ascorbate 6-phosphate + H2O <=> 3-Dehydro-L-gulonate 6-phosphate (R07677, EC 3.1.1.-). Catalysed by L-ascorbate 6-phosphate lactonase: C2U54_06945.
3) 3-Dehydro-L-gulonate 6-phosphate <=> L-Xylulose 5-phosphate. 3-Dehydro-L-gulonate 6-phosphate + H+ <=> L-Xylulose 5-phosphate + CO2 (R07125, EC 4.1.1.85). Catalysed by 3-dehydro-L-gulonate-6-phosphate decarboxylase: ulaD (C2U54_06965).
4) L-Xylulose 5-phosphate <=> L-Ribulose 5-phosphate. L-Ribulose 5-phosphate <=> L-Xylulose 5-phosphate (R03244, EC 5.1.3.22). Catalysed by L-ribulose-5-phosphate 3-epimerase: C2U54_06970.
5) L-Ribulose 5-phosphate <=> D-Xylulose 5-phosphate (R05850, EC 5.1.3.4). Catalysed by L-ribulose-5-phosphate 4-epimerase: araD (C2U54_06975), araD (C2U54_08580).

Galacturonate degradation, bacteria, galacturonate => pyruvate + glyceraldehyde-3P (module M00631, complete in this genome):
1) D-Galacturonate <=> D-Tagaturonate (R01983, EC 5.3.1.12). Catalysed by glucuronate isomerase: C2U54_01670, C2U54_09525.
2) D-Tagaturonate <=> D-Altronate. D-Altronate + NAD+ <=> D-Tagaturonate + NADH + H+ (R02555, EC 1.1.1.58). Catalysed by tagaturonate reductase: C2U54_16245.
3) D-Altronate <=> 2-Dehydro-3-deoxy-D-gluconate. D-Altronate <=> 2-Dehydro-3-deoxy-D-gluconate + H2O (R01540, EC 4.2.1.7). Catalysed by altronate hydrolase: C2U54_01665.
4) 2-Dehydro-3-deoxy-D-gluconate <=> 2-Dehydro-3-deoxy-6-phospho-D-gluconate. ATP + 2-Dehydro-3-deoxy-D-gluconate <=> ADP + 2-Dehydro-3-deoxy-6-phospho-D-gluconate (R01541, EC 2.7.1.45). Catalysed by 2-dehydro-3-deoxygluconokinase: C2U54_03495, C2U54_05770.
5) 2-Dehydro-3-deoxy-6-phospho-D-gluconate <=> Pyruvate + D-Glyceraldehyde 3-phosphate. 2-Dehydro-3-deoxy-6-phospho-D-gluconate <=> D-Glyceraldehyde 3-phosphate + Pyruvate (R05605, EC 4.1.2.14). Catalysed by 2-dehydro-3-deoxyphosphogluconate aldolase / (4S)-4-hydroxy-2-oxoglutarate aldolase: C2U54_18915.

Assimilatory sulfate reduction, sulfate => H2S (module M00176, complete in this genome):
1) Sulfate <=> Adenylyl sulfate. ATP + Sulfate <=> Diphosphate + Adenylyl sulfate (R00529, EC 2.7.7.4). Catalysed by sulfate adenylyltransferase subunit 1: C2U54_23380; sulfate adenylyltransferase subunit 2: C2U54_23385.
2) Adenylyl sulfate <=> 3'-Phosphoadenylyl sulfate. ATP + Adenylyl sulfate <=> ADP + 3'-Phosphoadenylyl sulfate (R00509, EC 2.7.1.25). Catalysed by adenylylsulfate kinase: cysC (C2U54_23375).
3) 3'-Phosphoadenylyl sulfate <=> Sulfite. Thioredoxin + 3'-Phosphoadenylyl sulfate <=> Thioredoxin disulfide + Sulfite + Adenosine 3',5'-bisphosphate (R02021, EC 1.8.4.8). Catalysed by phosphoadenosine phosphosulfate reductase: C2U54_23400.
4) Sulfite <=> Hydrogen sulfide. Hydrogen sulfide + 3 NADP+ + 3 H2O <=> Sulfite + 3 NADPH + 3 H+ (R00858, EC 1.8.1.2). Catalysed by sulfite reductase (NADPH) flavoprotein alpha-component: cysJ (C2U54_23415); sulfite reductase (NADPH) hemoprotein beta-component: C2U54_23410.

Catechol ortho-cleavage, catechol => 3-oxoadipate (module M00568, complete in this genome):
1) Catechol <=> cis,cis-Muconate. Catechol + Oxygen <=> cis,cis-Muconate (R00817, EC 1.13.11.1). Catalysed by catechol 1,2-dioxygenase: catA (C2U54_18450).
2) cis,cis-Muconate <=> (S)-5-Oxo-2,5-dihydrofuran-2-acetate (R06989, EC 5.5.1.1). Catalysed by muconate cycloisomerase: C2U54_18460.
3) (S)-5-Oxo-2,5-dihydrofuran-2-acetate <=> 2-Oxo-2,3-dihydrofuran-5-acetate (R06990, EC 5.3.3.4). Catalysed by muconolactone D-isomerase: catC (C2U54_18455).
4) 2-Oxo-2,3-dihydrofuran-5-acetate <=> 3-Oxoadipate. 2-Oxo-2,3-dihydrofuran-5-acetate + H2O <=> 3-Oxoadipate (R02991, EC 3.1.1.24). Catalysed by 3-oxoadipate enol-lactonase: pcaD (C2U54_18465).

Assimilatory nitrate reduction, nitrate => ammonia (module M00531, complete in this genome):
1) Nitrate <=> Nitrite. Nitrite + Acceptor + H2O <=> Nitrate + Reduced acceptor (R00798, EC 1.7.99.-). Catalysed by nitrate reductase / nitrite oxidoreductase, alpha subunit: C2U54_16625, C2U54_18220; nitrate reductase / nitrite oxidoreductase, beta subunit: narH (C2U54_16630), narH (C2U54_18215); assimilatory nitrate reductase catalytic subunit: C2U54_18245; nitrate reductase gamma subunit: narI (C2U54_16640), narI (C2U54_18205).
2) Nitrite <=> Ammonia. Ammonia + 3 NAD+ + 2 H2O <=> Nitrite + 3 NADH + 3 H+ (R00787, EC 1.7.1.15, 1.7.1.4). Catalysed by nitrite reductase [NAD(P)H]: nirD (C2U54_18250); nitrite reductase (NADH) large subunit: C2U54_02865; nitrite reductase (NADH) small subunit: nirD (C2U54_02870). Alternatively: Ammonia + 3 NADP+ + 2 H2O <=> Nitrite + 3 NADPH + 3 H+ (R00789, EC 1.7.1.4). Catalysed by nitrite reductase [NAD(P)H]: nirD.

Phosphate acetyltransferase-acetate kinase pathway, acetyl-CoA => acetate (module M00579, complete in this genome):
1) Acetyl-CoA <=> Acetyl phosphate. Acetyl-CoA + Orthophosphate <=> CoA + Acetyl phosphate (R00230, EC 2.3.1.8). Catalysed by phosphate acetyltransferase: C2U54_20845.
2) Acetyl phosphate <=> Acetate. ATP + Acetate <=> ADP + Acetyl phosphate (R00315, EC 2.7.2.1). Catalysed by acetate kinase: C2U54_20840.

CAM (Crassulacean acid metabolism), dark (module M00168, complete in this genome):
1) Phosphoenolpyruvate + CO2 <=> Oxaloacetate. Orthophosphate + Oxaloacetate <=> H2O + Phosphoenolpyruvate + CO2 (R00345, EC 4.1.1.31). Catalysed by phosphoenolpyruvate carboxylase: C2U54_04045.
2) Oxaloacetate <=> (S)-Malate. (S)-Malate + NAD+ <=> Oxaloacetate + NADH + H+ (R00342, EC 1.1.1.37). Catalysed by malate dehydrogenase: C2U54_02245.

Reductive pentose phosphate cycle (Calvin cycle) (module M00165, partly present):
1) CO2 + D-Ribulose 1,5-bisphosphate <=> 3-Phospho-D-glycerate. Reaction R00024. No gene is listed for this step.
2) 3-Phospho-D-glycerate <=> 3-Phospho-D-glyceroyl phosphate. ATP + 3-Phospho-D-glycerate <=> ADP + 3-Phospho-D-glyceroyl phosphate (R01512, EC 2.7.2.3). Catalysed by phosphoglycerate kinase: C2U54_00340.
3) 3-Phospho-D-glyceroyl phosphate <=> D-Glyceraldehyde 3-phosphate. D-Glyceraldehyde 3-phosphate + Orthophosphate + NAD+ <=> 3-Phospho-D-glyceroyl phosphate + NADH + H+ (R01061, EC 1.2.1.12). Catalysed by glyceraldehyde 3-phosphate dehydrogenase (phosphorylating): C2U54_14450, gap (C2U54_17340).
4) D-Glyceraldehyde 3-phosphate <=> Glycerone phosphate (R01015, EC 5.3.1.1). Catalysed by triosephosphate isomerase (TIM): C2U54_04205.
5) D-Glyceraldehyde 3-phosphate + Glycerone phosphate <=> D-Fructose 1,6-bisphosphate. D-Fructose 1,6-bisphosphate <=> Glycerone phosphate + D-Glyceraldehyde 3-phosphate (R01068, EC 4.1.2.13). Catalysed by fructose-bisphosphate aldolase, class II: C2U54_00335, C2U54_06420; fructose-bisphosphate aldolase, class I: C2U54_20065.
6) D-Fructose 1,6-bisphosphate <=> D-Fructose 6-phosphate. D-Fructose 1,6-bisphosphate + H2O <=> D-Fructose 6-phosphate + Orthophosphate (R00762, EC 3.1.3.11). Catalysed by fructose-1,6-bisphosphatase II: glpX (C2U54_04185); fructose-1,6-bisphosphatase I: C2U54_07135.
7) D-Fructose 6-phosphate + D-Glyceraldehyde 3-phosphate <=> D-Erythrose 4-phosphate + D-Xylulose 5-phosphate. Reaction R01067 (tkt, C2U54_10575, C2U54_10580, C2U54_22850, C2U54_22855), as in step 8 of module M00004.
8) D-Erythrose 4-phosphate + Glycerone phosphate <=> Sedoheptulose 1,7-bisphosphate. Sedoheptulose 1,7-bisphosphate <=> Glycerone phosphate + D-Erythrose 4-phosphate (R01829, EC 4.1.2.13). Catalysed by fructose-bisphosphate aldolase, class II: C2U54_00335, C2U54_06420; fructose-bisphosphate aldolase, class I: C2U54_20065.
9) From the product of step 7: D-Erythrose 4-phosphate + D-Fructose 6-phosphate <=> Sedoheptulose 7-phosphate + D-Glyceraldehyde 3-phosphate. Reaction R08575 (tal), as in step 7 of module M00004.
10) From the product of step 8: Sedoheptulose 1,7-bisphosphate <=> Sedoheptulose 7-phosphate. Reaction R01845. No gene is listed for this step.
11) Sedoheptulose 7-phosphate + D-Glyceraldehyde 3-phosphate <=> D-Ribose 5-phosphate + D-Xylulose 5-phosphate. Reaction R01641 (tkt, C2U54_10575, C2U54_10580, C2U54_22850, C2U54_22855), as in step 6 of module M00004.
12) D-Ribose 5-phosphate <=> D-Ribulose 5-phosphate. Reaction R01056 (C2U54_00310), as in step 5 of module M00004.
13) From the product of step 11: D-Xylulose 5-phosphate <=> D-Ribulose 5-phosphate. Reaction R01529 (C2U54_02900), as in step 4 of module M00004.
14) D-Ribulose 5-phosphate <=> D-Ribulose 1,5-bisphosphate. ATP + D-Ribulose 5-phosphate <=> ADP + D-Ribulose 1,5-bisphosphate (R01523, EC 2.7.1.19). Catalysed by phosphoribulokinase: C2U54_02810.

Reductive citrate cycle (Arnon-Buchanan cycle) (module M00173, partly present):
1) Acetyl-CoA <=> Pyruvate. 2 Reduced ferredoxin + Acetyl-CoA + CO2 + 2 H+ <=> 2 Oxidized ferredoxin + Pyruvate + CoA (R01196, EC 1.2.7.1). Catalysed by pyruvate-ferredoxin/flavodoxin oxidoreductase: nifJ (C2U54_17605). Alternatively: Pyruvate + CoA + Oxidized flavodoxin <=> Acetyl-CoA + CO2 + Reduced flavodoxin (R10866, EC 1.2.8.1). Catalysed by pyruvate-ferredoxin/flavodoxin oxidoreductase: nifJ.
2) Pyruvate <=> Phosphoenolpyruvate. ATP + Pyruvate + H2O <=> AMP + Phosphoenolpyruvate + Orthophosphate (R00199, EC 2.7.9.2). Catalysed by pyruvate, water dikinase: C2U54_14795.
3) Phosphoenolpyruvate <=> Oxaloacetate. Reaction R00345 (C2U54_04045), as in step 1 of module M00168.
4) Oxaloacetate <=> (S)-Malate. Reaction R00342 (C2U54_02245), as in step 2 of module M00168.
5) (S)-Malate <=> Fumarate. (S)-Malate <=> Fumarate + H2O (R01082, EC 4.2.1.2). Catalysed by fumarate hydratase D: C2U54_14890; fumarate hydratase, class I: C2U54_15280; fumarate hydratase, class II: fumC (C2U54_15285).
6) Fumarate <=> Succinate. Quinone + Succinate <=> Hydroquinone + Fumarate (R02164, EC 1.3.5.1). Catalysed by succinate dehydrogenase flavoprotein subunit: C2U54_11380; succinate dehydrogenase iron-sulfur subunit: sdhB (C2U54_11385); succinate dehydrogenase cytochrome b subunit: sdhC (C2U54_11370); succinate dehydrogenase membrane anchor subunit: sdhD (C2U54_11375); succinate dehydrogenase flavoprotein subunit: C2U54_06785; succinate dehydrogenase iron-sulfur subunit: C2U54_06780; succinate dehydrogenase subunit C: C2U54_06775; succinate dehydrogenase subunit D: C2U54_06770.
7) Succinate <=> Succinyl-CoA. ATP + Succinate + CoA <=> ADP + Orthophosphate + Succinyl-CoA (R00405, EC 6.2.1.5). Catalysed by succinyl-CoA synthetase alpha subunit: C2U54_11405; succinyl-CoA synthetase beta subunit: C2U54_11400.
8) Succinyl-CoA <=> 2-Oxoglutarate. Reaction R01197. No gene is listed for this step.
9) 2-Oxoglutarate <=> Isocitrate. Isocitrate + NADP+ <=> 2-Oxoglutarate + CO2 + NADPH + H+ (R00267, EC 1.1.1.42). Catalysed by isocitrate dehydrogenase: C2U54_14055.
10) Isocitrate <=> cis-Aconitate. Isocitrate <=> cis-Aconitate + H2O (R01900, EC 4.2.1.3). Catalysed by aconitate hydratase: acnA (C2U54_17950); aconitate hydratase 2 / 2-methylisocitrate dehydratase: acnB (C2U54_08880).
11) cis-Aconitate <=> Citrate. Citrate <=> cis-Aconitate + H2O (R01325, EC 4.2.1.3). Catalysed by aconitate hydratase: acnA; aconitate hydratase 2 / 2-methylisocitrate dehydratase: acnB.
12) Citrate <=> (3S)-Citryl-CoA. Reaction R01322. No gene is listed for this step.
13) (3S)-Citryl-CoA <=> Oxaloacetate + Acetyl-CoA. Reaction R00354. No gene is listed for this step.

Lysine degradation, bacteria, L-lysine => glutarate => succinate/acetyl-CoA (module M00957, partly present):
1) L-Lysine <=> 5-Aminopentanamide. Reaction R00449. No gene is listed for this step.
2) 5-Aminopentanamide <=> 5-Aminopentanoate. Reaction R02273. No gene is listed for this step.
3) 5-Aminopentanoate <=> 5-Oxopentanoate. 5-Aminopentanoate + 2-Oxoglutarate <=> 5-Oxopentanoate + L-Glutamate (R02274, EC 2.6.1.48). Catalysed by 4-aminobutyrate aminotransferase / (S)-3-amino-2-methylpropionate transaminase / 5-aminovalerate transaminase: C2U54_07535.
4) 5-Oxopentanoate <=> Glutarate. 5-Oxopentanoate + NAD+ + H2O <=> Glutarate + NADH + H+ (R02401, EC 1.2.1.20). Catalysed by succinate-semialdehyde dehydrogenase / glutarate-semialdehyde dehydrogenase: gabD (C2U54_02270), C2U54_07540, C2U54_07815, C2U54_26650.
5) Glutarate + 2-Oxoglutarate <=> (S)-2-Hydroxyglutarate + Succinate. Glutarate + 2-Oxoglutarate + Oxygen <=> (S)-2-Hydroxyglutarate + Succinate + CO2 (R12216, EC 1.14.11.64). Catalysed by glutarate dioxygenase: C2U54_07550.
6) (S)-2-Hydroxyglutarate <=> 2-Oxoglutarate. (S)-2-Hydroxyglutarate + Quinone <=> 2-Oxoglutarate + Hydroquinone (R12217, EC 1.1.5.13). Catalysed by (S)-2-hydroxyglutarate dehydrogenase: C2U54_07545.
7) From the product of step 4: Glutarate <=> Glutaryl-CoA. Reaction R13035. No gene is listed for this step.
8) Glutaryl-CoA <=> Crotonoyl-CoA. Reaction R02488. No gene is listed for this step.
9) Crotonoyl-CoA <=> (S)-3-Hydroxybutanoyl-CoA. (S)-3-Hydroxybutanoyl-CoA <=> Crotonoyl-CoA + H2O (R03026, EC 4.2.1.17). Catalysed by enoyl-CoA hydratase: C2U54_17515; 3-hydroxyacyl-CoA dehydrogenase / enoyl-CoA hydratase / 3-hydroxybutyryl-CoA epimerase: fadJ; 3-hydroxyacyl-CoA dehydrogenase / enoyl-CoA hydratase / 3-hydroxybutyryl-CoA epimerase / enoyl-CoA isomerase: fadB.
10) (S)-3-Hydroxybutanoyl-CoA <=> Acetoacetyl-CoA. (S)-3-Hydroxybutanoyl-CoA + NAD+ <=> Acetoacetyl-CoA + NADH + H+ (R01975, EC 1.1.1.35). Catalysed by 3-hydroxyacyl-CoA dehydrogenase / enoyl-CoA hydratase / 3-hydroxybutyryl-CoA epimerase: fadJ; 3-hydroxyacyl-CoA dehydrogenase / enoyl-CoA hydratase / 3-hydroxybutyryl-CoA epimerase / enoyl-CoA isomerase: fadB.
11) Acetoacetyl-CoA <=> Acetyl-CoA. 2 Acetyl-CoA <=> CoA + Acetoacetyl-CoA (R00238, EC 2.3.1.16, 2.3.1.9). Catalysed by acetyl-CoA C-acetyltransferase: C2U54_00090; acetyl-CoA acyltransferase: fadA, fadI.

Formaldehyde assimilation, serine pathway (module M00346, partly present):
1) Glycine <=> L-Serine. 5,10-Methylenetetrahydrofolate + Glycine + H2O <=> Tetrahydrofolate + L-Serine (R00945, EC 2.1.2.1). Catalysed by glycine hydroxymethyltransferase: C2U54_22200.
2) L-Serine <=> Hydroxypyruvate. Reaction R00588. No gene is listed for this step.
3) Hydroxypyruvate <=> D-Glycerate. D-Glycerate + NAD+ <=> Hydroxypyruvate + NADH + H+ (R01388, EC 1.1.1.81). Catalysed by glyoxylate/hydroxypyruvate/2-ketogluconate reductase: C2U54_05760; glyoxylate/hydroxypyruvate reductase: C2U54_13260.
4) D-Glycerate <=> 2-Phospho-D-glycerate. D-Glycerate + ATP <=> 2-Phospho-D-glycerate + ADP (R08572, EC 2.7.1.165). Catalysed by glycerate 2-kinase: C2U54_01760, C2U54_23485; glycerate 2-kinase: C2U54_16700.
5) 2-Phospho-D-glycerate <=> Phosphoenolpyruvate. 2-Phospho-D-glycerate <=> Phosphoenolpyruvate + H2O (R00658, EC 4.2.1.11). Catalysed by enolase 1/2/3: C2U54_23455.
6) Phosphoenolpyruvate <=> Oxaloacetate. Reaction R00345 (C2U54_04045), as in step 1 of module M00168.
7) Oxaloacetate <=> (S)-Malate. Reaction R00342 (C2U54_02245), as in step 2 of module M00168.
8) (S)-Malate <=> L-Malyl-CoA. Reaction R01256. No gene is listed for this step.
9) L-Malyl-CoA <=> Glyoxylate. Reaction R00473. No gene is listed for this step.
10) Glyoxylate <=> Glycine. Reaction R00588. No gene is listed for this step.

Lysine degradation, bacteria, L-lysine => succinate (module M00956, partly present):
1) L-Lysine <=> Cadaverine. L-Lysine <=> Cadaverine + CO2 (R00462, EC 4.1.1.18). Catalysed by lysine decarboxylase: C2U54_09175.
2) Cadaverine <=> 5-Aminopentanal. Reaction R12214. No gene is listed for this step.
3) 5-Aminopentanal <=> 5-Aminopentanoate. 5-Aminopentanal + NAD+ + H2O <=> 5-Aminopentanoate + NADH + H+ (R12215, EC 1.2.1.19). Catalysed by aminobutyraldehyde dehydrogenase: patD (C2U54_07560), patD (C2U54_16950).
4) 5-Aminopentanoate <=> 5-Oxopentanoate. Reaction R02274 (C2U54_07535), as in step 3 of module M00957.
5) 5-Oxopentanoate <=> Glutarate. Reaction R02401 (gabD, C2U54_07540, C2U54_07815, C2U54_26650), as in step 4 of module M00957.
6) Glutarate + 2-Oxoglutarate <=> (S)-2-Hydroxyglutarate + Succinate. Reaction R12216 (C2U54_07550), as in step 5 of module M00957.
7) (S)-2-Hydroxyglutarate <=> 2-Oxoglutarate. Reaction R12217 (C2U54_07545), as in step 6 of module M00957.

Methylcitrate cycle (module M00982, partly present):
1) Oxaloacetate + Propanoyl-CoA <=> 2-Methylcitrate. Reaction R00931. No gene is listed for this step.
2) 2-Methylcitrate <=> 2-Methyl-trans-aconitate. Reaction R11263. No gene is listed for this step.
3) 2-Methyl-trans-aconitate <=> (Z)-But-2-ene-1,2,3-tricarboxylate. Reaction R11264. No gene is listed for this step.
4) (Z)-But-2-ene-1,2,3-tricarboxylate <=> (2S,3R)-3-Hydroxybutane-1,2,3-tricarboxylate. (2S,3R)-3-Hydroxybutane-1,2,3-tricarboxylate <=> (Z)-But-2-ene-1,2,3-tricarboxylate + H2O (R04425, EC 4.2.1.99). Catalysed by aconitate hydratase 2 / 2-methylisocitrate dehydratase: acnB; aconitate hydratase A / 2-methylisocitrate dehydratase: acnA.
5) (2S,3R)-3-Hydroxybutane-1,2,3-tricarboxylate <=> Succinate. (2S,3R)-3-Hydroxybutane-1,2,3-tricarboxylate <=> Pyruvate + Succinate (R00409, EC 4.1.3.30). Catalysed by isocitrate/methylisocitrate lyase: C2U54_06045.
6) Succinate <=> Fumarate. Reaction R02164 (C2U54_11380, sdhB, sdhC, sdhD, C2U54_06785, C2U54_06780, C2U54_06775, C2U54_06770), as in step 6 of module M00173.
7) Fumarate <=> (S)-Malate. Reaction R01082 (C2U54_14890, C2U54_15280, fumC), as in step 5 of module M00173.
8) (S)-Malate <=> Oxaloacetate. Reaction R00342 (C2U54_02245), as in step 2 of module M00168. Alternatively: (S)-Malate + Quinone <=> Oxaloacetate + Hydroquinone (R00361, EC 1.1.5.4). Catalysed by malate dehydrogenase (quinone): mqo (C2U54_20540).

Ectoine biosynthesis, aspartate => ectoine (module M00033, partly present):
1) L-Aspartate <=> 4-Phospho-L-aspartate. ATP + L-Aspartate <=> ADP + 4-Phospho-L-aspartate (R00480, EC 2.7.2.4). Catalysed by aspartate kinase: C2U54_06110; bifunctional aspartokinase / homoserine dehydrogenase 1: C2U54_08320; bifunctional aspartokinase / homoserine dehydrogenase 2: metL (C2U54_04105).
2) 4-Phospho-L-aspartate <=> L-Aspartate 4-semialdehyde. L-Aspartate 4-semialdehyde + Orthophosphate + NADP+ <=> 4-Phospho-L-aspartate + NADPH + H+ (R02291, EC 1.2.1.11). Catalysed by aspartate-semialdehyde dehydrogenase: asd (C2U54_03115).
3) L-Aspartate 4-semialdehyde <=> L-2,4-Diaminobutanoate. L-Glutamate + L-Aspartate 4-semialdehyde <=> 2-Oxoglutarate + L-2,4-Diaminobutanoate (R06977, EC 2.6.1.76). Catalysed by diaminobutyrate-2-oxoglutarate transaminase: C2U54_20120.
4) L-2,4-Diaminobutanoate <=> N(gamma)-Acetyldiaminobutyrate. Reaction R06978. No gene is listed for this step.
5) N(gamma)-Acetyldiaminobutyrate <=> Ectoine. Reaction R06979. No gene is listed for this step.

Further reactions:
- Acetyl-CoA <=> Malonyl-CoA. ATP + Acetyl-CoA + HCO3- <=> ADP + Orthophosphate + Malonyl-CoA (R00742, EC 6.4.1.2). Catalysed by acetyl-CoA carboxylase, biotin carboxylase subunit: accC (C2U54_02370); acetyl-CoA carboxylase carboxyl transferase subunit alpha: C2U54_09170; acetyl-CoA carboxylase carboxyl transferase subunit beta: C2U54_20940; acetyl-CoA carboxylase biotin carboxyl carrier protein: C2U54_02365.
- 3-Hydroxypropionyl-CoA <=> Propenoyl-CoA. 3-Hydroxypropionyl-CoA <=> Propenoyl-CoA + H2O (R03045, EC 4.2.1.17). Catalysed by enoyl-CoA hydratase: C2U54_17515; 3-hydroxyacyl-CoA dehydrogenase / enoyl-CoA hydratase / 3-hydroxybutyryl-CoA epimerase: fadJ; 3-hydroxyacyl-CoA dehydrogenase / enoyl-CoA hydratase / 3-hydroxybutyryl-CoA epimerase / enoyl-CoA isomerase: fadB.
- Propenoyl-CoA <=> Propanoyl-CoA. Propanoyl-CoA + NADP+ <=> Propenoyl-CoA + NADPH + H+ (R00919, EC 1.3.1.-). Catalysed by acrylyl-CoA reductase (NADPH): C2U54_02340, C2U54_25800, C2U54_26740.
- 2-Hydroxymuconate <=> gamma-Oxalocrotonate (R03966, EC 5.3.2.6). Catalysed by 4-oxalocrotonate tautomerase: C2U54_16755.
- Acetaldehyde <=> Acetyl-CoA. Acetaldehyde + CoA + NAD+ <=> Acetyl-CoA + NADH + H+ (R00228, EC 1.2.1.10). Catalysed by acetaldehyde dehydrogenase / alcohol dehydrogenase: C2U54_18140.
- 2-Hydroxy-5-methyl-cis,cis-muconate <=> 2-Oxo-5-methyl-cis-muconate (R05389, EC 5.3.2.6). Catalysed by 4-oxalocrotonate tautomerase: C2U54_16755.
- Oxaloacetate + Acetyl-CoA <=> Citrate. Citrate + CoA <=> Acetyl-CoA + H2O + Oxaloacetate (R00351, EC 2.3.3.1). Catalysed by citrate synthase: gltA (C2U54_11360).
- Isocitrate <=> Oxalosuccinate. Isocitrate + NADP+ <=> Oxalosuccinate + NADPH + H+ (R01899, EC 1.1.1.42). Catalysed by isocitrate dehydrogenase: C2U54_14055.
- Oxalosuccinate <=> 2-Oxoglutarate. Oxalosuccinate <=> 2-Oxoglutarate + CO2 (R00268, EC 1.1.1.42). Catalysed by isocitrate dehydrogenase: C2U54_14055.
- 2-Oxoglutarate <=> L-Glutamate. L-Glutamate + NADP+ + H2O <=> 2-Oxoglutarate + Ammonia + NADPH + H+ (R00248, EC 1.4.1.13, 1.4.1.4). Catalysed by glutamate dehydrogenase (NADP+): C2U54_14505; glutamate synthase (NADPH) large chain: C2U54_02170; glutamate synthase (NADPH) small chain: C2U54_02175.
- L-Lysine <=> D-Lysine (R00460, EC 5.1.1.10). Catalysed by amino-acid racemase: C2U54_00025.
- 2-Oxoadipate <=> (R)-2-Hydroxyglutarate. 2-Oxoadipate + Oxygen <=> (R)-2-Hydroxyglutarate + CO2 (R13011, EC 1.13.11.93). Catalysed by 2-oxoadipate dioxygenase/decarboxylase: C2U54_17115.
- (R)-2-Hydroxyglutarate <=> 2-Oxoglutarate (R13036, EC 1.1.-.-). Catalysed by (R)-2-hydroxyglutarate dehydrogenase: C2U54_14820.
- trans-Cinnamate <=> cis-3-(3-Carboxyethenyl)-3,5-cyclohexadiene-1,2-diol. trans-Cinnamate + Oxygen + NADH + H+ <=> cis-3-(3-Carboxyethenyl)-3,5-cyclohexadiene-1,2-diol + NAD+ (R06783, EC 1.14.12.19). Catalysed by 3-phenylpropionate/trans-cinnamate dioxygenase ferredoxin reductase component: C2U54_00405.
- Acetate <=> Acetyl-CoA. ATP + Acetate + CoA <=> AMP + Diphosphate + Acetyl-CoA (R00235, EC 6.2.1.1). Catalysed by acetyl-CoA synthetase: acs (C2U54_06385).
- CO2 <=> Formate. CO2 + Hydrogen <=> Formate (R12754, EC 1.17.98.5). Catalysed by formate dehydrogenase (hydrogenase) / hydrogen-dependent carbon dioxide reductase: C2U54_06405, C2U54_10735, C2U54_10750.
- 10-Formyltetrahydrofolate <=> 5,10-Methenyltetrahydrofolate. 5,10-Methenyltetrahydrofolate + H2O <=> 10-Formyltetrahydrofolate + H+ (R01655, EC 3.5.4.9). Catalysed by methylenetetrahydrofolate dehydrogenase (NADP+) / methenyltetrahydrofolate cyclohydrolase: C2U54_10365.
- 5,10-Methenyltetrahydrofolate <=> 5,10-Methylenetetrahydrofolate. 5,10-Methylenetetrahydrofolate + NADP+ <=> 5,10-Methenyltetrahydrofolate + NADPH (R01220, EC 1.5.1.5). Catalysed by methylenetetrahydrofolate dehydrogenase (NADP+) / methenyltetrahydrofolate cyclohydrolase: C2U54_10365.
- 5,10-Methylenetetrahydrofolate <=> 5-Methyltetrahydrofolate. 5-Methyltetrahydrofolate + NAD+ <=> 5,10-Methylenetetrahydrofolate + NADH + H+ (R07168, EC 1.5.1.54). Catalysed by methylenetetrahydrofolate reductase (NADH): metF (C2U54_04100).
- (2R)-3-Sulfolactate <=> 3-Sulfopyruvate. (2R)-3-Sulfolactate + NAD+ <=> 3-Sulfopyruvate + NADH + H+ (R07136, EC 1.1.1.37). Catalysed by malate dehydrogenase: C2U54_02245.
- D-Galactonate <=> 2-Dehydro-3-deoxy-D-galactonate. D-Galactonate <=> 2-Dehydro-3-deoxy-D-galactonate + H2O (R03033, EC 4.2.1.6). Catalysed by galactonate dehydratase: C2U54_04915.
- D-Fructose 6-phosphate <=> D-Fructose 1,6-bisphosphate. ATP + D-Fructose 6-phosphate <=> ADP + D-Fructose 1,6-bisphosphate (R00756, EC 2.7.1.11). Catalysed by 6-phosphofructokinase 1: pfkA (C2U54_04225); 6-phosphofructokinase 2: C2U54_14685.
- 6-Phospho-D-gluconate <=> 2-Dehydro-3-deoxy-6-phospho-D-gluconate. 6-Phospho-D-gluconate <=> 2-Dehydro-3-deoxy-6-phospho-D-gluconate + H2O (R02036, EC 4.2.1.12). Catalysed by phosphogluconate dehydratase: edd (C2U54_18920).
- Oxaloacetate <=> Phosphoenolpyruvate. ATP + Oxaloacetate <=> ADP + Phosphoenolpyruvate + CO2 (R00341, EC 4.1.1.49). Catalysed by phosphoenolpyruvate carboxykinase (ATP): pckA (C2U54_02990).
- (S)-Malate <=> Pyruvate + CO2. (S)-Malate + NADP+ <=> Pyruvate + CO2 + NADPH + H+ (R00216, EC 1.1.1.40). Catalysed by malate dehydrogenase (oxaloacetate-decarboxylating)(NADP+): C2U54_21770.
- Nitrate <=> Nitrite. Nitrate + Hydroquinone <=> Nitrite + Quinone + H2O (R09497, EC 1.7.5.1). Catalysed by nitrate reductase / nitrite oxidoreductase, alpha subunit: C2U54_16625, C2U54_18220; nitrate reductase / nitrite oxidoreductase, beta subunit: narH; nitrate reductase gamma subunit: narI.
- Acetaldehyde <=> Acetate. Acetaldehyde + NAD+ + H2O <=> Acetate + NADH + H+ (R00710, EC 1.2.1.3). Catalysed by aldehyde dehydrogenase (NAD+): C2U54_07720.
- Acetaldehyde <=> Acetate. Acetaldehyde + NADP+ + H2O <=> Acetate + NADPH + H+ (R00711, EC 1.2.1.-). Catalysed by aldehyde dehydrogenase: C2U54_05625.
- Glycolaldehyde <=> Glycolate. Glycolaldehyde + NAD+ + H2O <=> Glycolate + NADH + H+ (R01333, EC 1.2.1.21). Catalysed by lactaldehyde dehydrogenase / glycolaldehyde dehydrogenase: C2U54_17350.
- Glycolate <=> Glyoxylate. Glycolate + NADP+ <=> Glyoxylate + NADPH + H+ (R00465, EC 1.1.1.79). Catalysed by glyoxylate/hydroxypyruvate/2-ketogluconate reductase: C2U54_05760; glyoxylate/hydroxypyruvate reductase: C2U54_13260.
- (S)-Malate <=> Glyoxylate. (S)-Malate + CoA <=> Acetyl-CoA + H2O + Glyoxylate (R00472, EC 2.3.3.9). Catalysed by malate synthase: C2U54_06040.
- Pyruvate <=> Phosphoenolpyruvate. ATP + Pyruvate <=> ADP + Phosphoenolpyruvate (R00200, EC 2.7.1.40). Catalysed by pyruvate kinase: C2U54_14870, pyk (C2U54_18935).
- Pyruvate <=> Acetyl-CoA. Pyruvate + CoA + NAD+ <=> Acetyl-CoA + CO2 + NADH + H+ (R00209, EC 1.2.1.104). Catalysed by pyruvate dehydrogenase E1 component: aceE (C2U54_08845); dihydrolipoyl dehydrogenase: lpdA (C2U54_08855); pyruvate dehydrogenase E2 component (dihydrolipoyllysine-residue acetyltransferase): aceF (C2U54_08850).
- Pyruvate <=> Acetyl-CoA. Acetyl-CoA + Formate <=> CoA + Pyruvate (R00212, EC 2.3.1.54). Catalysed by formate C-acetyltransferase: pflB (C2U54_12510).
- Pyruvate + Succinate semialdehyde <=> 2,4-Dihydroxyhept-2-enedioate. Succinate semialdehyde + Pyruvate <=> 2,4-Dihydroxyhept-2-enedioate (R01647, EC 4.1.2.52). Catalysed by 4-hydroxy-2-oxoheptanedioate aldolase: hpaI (C2U54_07990), C2U54_14950.
- Succinate semialdehyde <=> Succinate. Succinate semialdehyde + NAD+ + H2O <=> Succinate + NADH + H+ (R00713, EC 1.2.1.16, 1.2.1.24). Catalysed by succinate-semialdehyde dehydrogenase / glutarate-semialdehyde dehydrogenase: gabD, C2U54_07540, C2U54_07815, C2U54_26650; succinate-semialdehyde dehydrogenase: C2U54_16215.
